One subsystem of iIS312_Epimastigote (SBRG/bigg_models_data), a genome-scale metabolic model of an organism or community that the file does not name: 6 reactions and 6 genes.

1. homoserine kinase, EC 2.7.1.39
   ATP C10H12N5O13P3 + L Homoserine -> ADP C10H12N5O10P2 + H+ + O Phospho L homoserine  (cytosol)
   Genes: TCDM_02119

2. threonine synthase, EC 4.2.3.1
   H2O + O Phospho L homoserine -> Phosphate + thr DASH L c  (cytosol)
   Genes: TCDM_05925

3. Threonyl-tRNA synthetase, EC 6.1.1.3
   ATP C10H12N5O13P3 + thr DASH L c + tRNA Thr HOX -> AMP C10H12N5O7P + Diphosphate + L Threonyl tRNA Thr  (cytosol)
   Genes: TCDM_08438

4. Seryl-tRNA synthetase, EC 6.1.1.11
   ATP C10H12N5O13P3 + L Serine + tRNA Ser HOX -> AMP C10H12N5O7P + Diphosphate + L Seryl tRNA Ser  (cytosol)
   Genes: TCDM_00585

5. glycine-cleavage complex, EC 1.4.4.2
   Glycine + H+ + Lipoylprotein -> S Aminomethyldihydrolipoylprotein + CO2  (cytosol)
   Genes: TCDM_10005

6. Glycyl-tRNA synthetase, EC 6.1.1.14
   ATP C10H12N5O13P3 + Glycine + tRNA Gly HOX -> AMP C10H12N5O7P + Glycyl tRNA Gly + Diphosphate  (cytosol)
   Genes: TCDM_07596

Genes: TCDM_05925, TCDM_02119, TCDM_00585, TCDM_10005, TCDM_08438, TCDM_07596

Subsystem: *Glycine, serine and threonine metabolism